One subsystem of Zm_model_april_29_anaerobic_GF_2026 (nnguyen3/Zmobilis-OptKnock), a genome-scale metabolic model of Zymomonas mobilis subsp. mobilis ZM4 = ATCC 31821: 32 reactions and 29 genes.

reaction | equation | compartment | EC | gene rule | PMID
Adenosylmethionine decarboxylase | H+ + S-Adenosyl-L-methionine => S-Adenosylmethioninamine + CO2 | cytosol | 4.1.1.50 | ZMO1_ZMO0105 or ZMO1_ZMO0543 | -
Spermidine synthase | S-Adenosylmethioninamine + Putrescine => H+ + 5-Methylthioadenosine + Spermidine | cytosol | 2.5.1.16 | - | -
Methylthioadenosine nucleosidase | 5-Methylthioadenosine + H2O => 5-Methylthio-D-ribose + Adenine | cytosol | 3.2.2.16, 3.2.2.9 | - | -
Spermidine acetyltransferase | Acetyl-CoA + Spermidine => H+ + N1-Acetylspermidine + CoA | cytosol | 2.3.1.57 | ZMO1_ZMO0733 | -
Acetylornithine deacetylase | N2-Acetyl-L-ornithine + H2O => Acetate + Ornithine | cytosol | 3.5.1.14, 3.5.1.16 | ZMO1_ZMO0923 | -
Ornithine carbamoyltransferase | Carbamoyl phosphate + Ornithine <=> L-Citrulline + H+ + Phosphate | cytosol | 2.1.3.3 | ZMO1_ZMO0409 | -
Argininosuccinate synthase | L-Citrulline + L-Aspartate + ATP => H+ + N(omega)-(L-Arginino)succinate + Diphosphate + AMP | cytosol | 6.3.4.5 | ZMO1_ZMO1036 | -
Argininosuccinate lyase | N(omega)-(L-Arginino)succinate <=> L-Arginine + Fumarate | cytosol | 4.3.2.1 | ZMO1_ZMO1770 | -
Arginine decarboxylase | H+ + L-Arginine => Agmatine + CO2 | cytosol | 4.1.1.19 | ZMO1_ZMO1020 | -
Agmatinase | H2O + Agmatine => Urea + Putrescine | cytosol | 3.5.3.11 | ZMO1_ZMO0432 | -
Putrescine Transaminase | 2-Oxoglutarate + Putrescine => 4-Aminobutanal + L-Glutamate | cytosol | 2.6.1.29, 2.6.1.82 | ZMO1_ZMO0408 or ZMO1_ZMO1382 or ZMO1_ZMO1918 | -
Aminobutyraldehyde dehydrogenase | 4-Aminobutanal + NAD+ + H2O => 2 H+ + 4-Aminobutanoate + NADH | cytosol | 1.2.1.-, 1.2.1.19, 1.2.1.3 | ZMO1_ZMO1272 or ZMO1_ZMO1754 | -
4-aminobutyrate transaminase | 2-Oxoglutarate + 4-Aminobutanoate => L-Glutamate + Succinic semialdehyde | cytosol | 2.6.1.19 | ZMO1_ZMO0408 or ZMO1_ZMO1382 or ZMO1_ZMO1918 or ZMO1_ZMO0408 or ZMO1_ZMO1382 or ZMO1_ZMO1918 | -
Acetylornithine transaminase | 2-Oxoglutarate + N2-Acetyl-L-ornithine <=> N-Acetyl-L-glutamate 5-semialdehyde + L-Glutamate | cytosol | 2.6.1.11 | ZMO1_ZMO0408 or ZMO1_ZMO1382 or ZMO1_ZMO1918 or ZMO1_ZMO0408 or ZMO1_ZMO1382 or ZMO1_ZMO1918 or ZMO1_ZMO0408 or ZMO1_ZMO1382 or ZMO1_ZMO1918 or ZMO1_ZMO0408 or ZMO1_ZMO1382 or ZMO1_ZMO1918 | -
N-acetyl-g-glutamyl-phosphate reductase | N-Acetyl-L-glutamate 5-semialdehyde + Phosphate + NADP+ <=> H+ + NADPH + N-Acetyl-L-glutamyl 5-phosphate | cytosol | 1.2.1.38 | ZMO1_ZMO0804 | -
Glutamate 5-kinase | ATP + L-Glutamate => ADP + L-Glutamate 5-phosphate | cytosol | 2.7.2.11 | ZMO1_ZMO0206 | -
Glutamate-5-semialdehyde dehydrogenase | H+ + NADPH + L-Glutamate 5-phosphate => Phosphate + NADP+ + L-Glutamate 5-semialdehyde | cytosol | 1.2.1.41 | ZMO1_ZMO1661 | -
L-glutamate 5-semialdehyde dehydratase (spontaneous) | L-Glutamate 5-semialdehyde => H+ + 1-Pyrroline-5-carboxylate + H2O | cytosol | - | - | -
1-pyrroline-5-carboxylate dehydrogenase | NAD+ + 1-Pyrroline-5-carboxylate + 2 H2O => H+ + L-Glutamate + NADH | cytosol | 1.2.1.88, 1.5.1.12 | ZMO1_ZMO1272 or ZMO1_ZMO1754 | -
N-acetylglutamate synthase | Acetyl-CoA + L-Glutamate => H+ + N-Acetyl-L-glutamate + CoA | cytosol | 2.3.1.1 | ZMO1_ZMO1494 | -
Acetylglutamate kinase | ATP + N-Acetyl-L-glutamate => ADP + N-Acetyl-L-glutamyl 5-phosphate | cytosol | 2.7.2.8 | ZMO1_ZMO1494 | -
Pyrroline-5-carboxylate reductase | 2 H+ + 1-Pyrroline-5-carboxylate + NADPH => NADP+ + L-Proline | cytosol | 1.5.1.2 | ZMO1_ZMO0311 or ZMO1_ZMO1303 | -
Succinate-semialdehyde dehydrogenase (NAD) | NAD+ + H2O + Succinic semialdehyde => 2 H+ + Succinate + NADH | cytosol | 1.2.1.16, 1.2.1.24 | ZMO1_ZMO1272 or ZMO1_ZMO1754 | -
Succinate-semialdehyde dehydrogenase (NADP) | NADP+ + H2O + Succinic semialdehyde => 2 H+ + Succinate + NADPH | cytosol | 1.2.1.16, 1.2.1.79 | ZMO1_ZMO1272 or ZMO1_ZMO1754 or ZMO1_ZMO1272 or ZMO1_ZMO1754 | -
Arginine succinyltransferase | L-Arginine + Succinyl-CoA => H+ + N2-Succinyl-L-arginine + CoA | cytosol | 2.3.1.109 | ZMO1_ZMO0657 | -
Succinylarginine dihydrolase | 2 H+ + 2 H2O + N2-Succinyl-L-arginine => N2-Succinyl-L-ornithine + 2 Ammonium + CO2 | cytosol | 3.5.3.23 | ZMO1_ZMO1172 | -
Succinylornithine transaminase | 2-Oxoglutarate + N2-Succinyl-L-ornithine => N2-Succinyl-L-glutamate 5-semialdehyde + L-Glutamate | cytosol | 2.6.1.81 | ZMO1_ZMO0408 or ZMO1_ZMO1382 or ZMO1_ZMO1918 | -
Succinylglutamic semialdehyde dehydrogenase | N2-Succinyl-L-glutamate 5-semialdehyde + NAD+ + H2O => 2 H+ + N2-Succinyl-L-glutamate + NADH | cytosol | 1.2.1.71 | ZMO1_ZMO1272 or ZMO1_ZMO1754 | -
Ornithine Decarboxylase | H+ + Ornithine => Putrescine + CO2 | cytosol | 4.1.1.17 | ZMO1_ZMO1020 | -
Carbamoyl-phosphate synthase (glutamine-hydrolysing) | 2 ATP + L-Glutamine + Bicarbonate + H2O => 2 H+ + 2 ADP + Phosphate + L-Glutamate + Carbamoyl phosphate | cytosol | 6.3.5.5 | (ZMO1_ZMO1618 and ZMO1_ZMO0735) or ZMO1_ZMO1617 | -
Arginine decarboxylase | H+ + L-Arginine => Agmatine + CO2 | periplasm | 4.1.1.19 | ZMO1_ZMO1020 | -
Aminopeptidase (pro-gly) | L-Prolinylglycine + H2O => Glycine + L-Proline | cytosol | - | ZMO1_ZMO0806 or ZMO1_ZMO1309 or ZMO1_ZMO1345 or ZMO1_ZMO1776 or ZMO1_ZMO0806 or ZMO1_ZMO1309 | -

Genes: ZMO1_ZMO1661, ZMO1_ZMO0408, ZMO1_ZMO1382, ZMO1_ZMO1918, ZMO1_ZMO1272, ZMO1_ZMO1754, ZMO1_ZMO0105, ZMO1_ZMO0543, ZMO1_ZMO0432, ZMO1_ZMO1020, ZMO1_ZMO1036, ZMO1_ZMO0804, ZMO1_ZMO0923, ZMO1_ZMO0657, ZMO1_ZMO0733, ZMO1_ZMO0311, ZMO1_ZMO1303, ZMO1_ZMO0409, ZMO1_ZMO1770, ZMO1_ZMO1618, ZMO1_ZMO0735, ZMO1_ZMO1617, ZMO1_ZMO0206, ZMO1_ZMO1494, ZMO1_ZMO1172, ZMO1_ZMO0806, ZMO1_ZMO1309, ZMO1_ZMO1345, ZMO1_ZMO1776

Subsystem: Arginine and Proline Metabolism